RNA degradation - Bacillus velezensis UCMB5113
KEGG pathway bamn03018
Organism: Bacillus velezensis UCMB5113 (Prokaryotes > Bacteria > Bacilli > Bacillus)
The steps and any description are KEGG's general ones. This genome's genes are matched to them by orthology.
Class: Genetic Information Processing > Folding, sorting and degradation

## Genes
  eno (BASU_3042): enolase [K01689; EC 4.2.1.11]
  pnpA (BASU_1609): polynucleotide phosphorylase (PNPase) [K00962; EC 2.7.7.8]
  rnr (BASU_3006): ribonuclease R [K12573; EC 3.1.13.1]
  cshA (BASU_0452): ATP-dependent RNA helicase; cold shock [K05592; EC 5.6.2.7]
  deaD (BASU_3530): ATP-dependent RNA helicase [K05592; EC 5.6.2.7]
  rtbI (BASU_1846): ribonuclease toxin of toxin-antitoxin systems RttI-RttJ [K03654; EC 5.6.2.4]
  recQ (BASU_2045): ATP-dependent DNA helicase [K03654; EC 5.6.2.4]
  rho (BASU_3336): transcriptional terminator Rho [K03628]
  rny (BASU_1636): endoribonuclease Y [K18682; EC 3.1.-.-]
  rnjA (BASU_1389): ribonuclease J1 [K12574; EC 3.1.-.-]
  rnjB (BASU_1618): ribonuclease J2 [K12574; EC 3.1.-.-]
  pfkA (BASU_2571): 6-phosphofructokinase [K00850; EC 2.7.1.11]
  dnaK (BASU_2300): molecular chaperone [K04043]
  groEL (BASU_0594): chaperonin large subunit [K04077; EC 5.6.1.7]
  hfq (BASU_1677): Hfq RNA chaperone [K03666]
